One subsystem of SRR9220240.asm1 (Gibbons-Lab/2021_microbiome_course_data), a genome-scale metabolic model of an organism or community that the file does not name: 11 reactions and 9 genes.
The model file names no subsystems; reactions are grouped by the subsystem or pathway that their identifiers have in BiGG, VMH, KEGG or MetaCyc, so a group may be only a fragment of its pathway.

reaction | equation | compartment | EC | gene rule | PMID
4 hydroxyphenylacetate 3 monooxygenase FADH2 | 4-Hydroxyphenylacetate + FADH2 + O2 => 3-4-Dihydroxyphenylacetate + FAD + H2O | cytosol | 1.14.14.9 | k141_943_34 | -
3 4 dihydroxyphenylacetate 2 3 dioxygenase | 3-4-Dihydroxyphenylacetate + O2 => 2-Hydroxy-5-carboxymethylmuconate-Semialdehyde + H+ | cytosol | 1.13.11.15 | k141_943_27 | -
4 carboxy 2 hydroxymuconate 6 semialdehyde dehydrogenase | 2-Hydroxy-5-carboxymethylmuconate-Semialdehyde + H2O + NAD+ => 5-Carboxymethyl-2-hydroxymuconate + 2 H+ + NADH | cytosol | 1.1.1.312, 1.2.1.60 | k141_943_26 | -
5 carboxymethyl 2 hydroxymuconate delta isomerase | 5-Carboxymethyl-2-hydroxymuconate => 5-Carboxy-2-oxohept-3-enedioate | cytosol | 5.3.3.10 | k141_943_28 | -
5 carboxy 2 oxohept 3 enedioate decarboxylation | 5-Carboxy-2-oxohept-3-enedioate + H+ => 2-Hydroxyhepta-2-4-dienedioate + CO2 | cytosol | - | k141_943_25 | -
2hh24dd hydratase | 2-Hydroxyhepta-2-4-dienedioate + H2O => 4-Hydroxy-2-ketopimelate | cytosol | - | k141_943_29 | -
4h2kpi Lyase | 4-Hydroxy-2-ketopimelate => Pyruvate + Succinic semialdehyde | cytosol | 4.1.2.52 | k141_943_30 | -
4 hydroxyphenylacetate 3 monooxygenase FADH2 | 4 Hydroxyphenylacetic acid C8H8O3 + FADH2 + O2 => 3-4-Dihydroxyphenylacetate + FAD + H2O | cytosol | 1.14.14.9 | k141_943_34 | -
3 4 dihydroxyphenylacetate 2 3 dioxygenase | 3-4-Dihydroxyphenylacetate + O2 => 2-Hydroxy-5-carboxymethylmuconate-Semialdehyde + H+ | cytosol | 1.13.11.15 | k141_943_27 | -
4 hydroxyphenylacetate 3 monooxygenase nadh | 4 Hydroxyphenylacetic acid C8H8O3 + H+ + NADH + O2 => 3-4-Dihydroxyphenylacetate + H2O + NAD+ | cytosol | 1.14.14.9 | k141_943_34 or k141_943_35 | -
4 hydroxyphenylacetate 3 monooxygenase nadh | 4-Hydroxyphenylacetate + H+ + NADH + O2 => 3-4-Dihydroxyphenylacetate + H2O + NAD+ | cytosol | 1.14.14.9 | k141_412_17 or k141_943_34 or k141_943_35 or (k141_943_34 and k141_943_35) | -

Subsystem: 4 hydroxyphenylacetate catabolism